beta-Alanine metabolism in Corynebacterium mustelae
Subsystem of KBase model GCF_001020985.1, a genome-scale metabolic model of Corynebacterium mustelae. It holds 5 reactions and 9 genes.
The model file names no subsystems; reactions are grouped by the subsystem or pathway that their identifiers have in BiGG, VMH, KEGG or MetaCyc, so a group may be only a fragment of its pathway.

1. 3-Oxopropanoate:NAD+ oxidoreductase (decarboxylating, CoA-acetylating) (rxn00501_c0), EC 1.2.1.18, 1.2.1.27
   NAD + CoA + 3-Oxopropanoate <-> NADH + CO2 + Acetyl-CoA  (cytosol)
   Genes: CMUST_RS01880 and CMUST_RS05120

2. 3-Hydroxypropionyl-CoA hydro-lyase (rxn02181_c0), EC 4.2.1.116, 4.2.1.17
   3-Hydroxypropanoyl-CoA <-> H2O + Acrylyl-CoA  (cytosol)
   Genes: CMUST_RS05135 and CMUST_RS04630

3. L-aspartate 1-carboxy-lyase (beta-alanine-forming) (rxn00346_c0), EC 4.1.1.11, 4.1.1.15
   L-Aspartate + H+ -> CO2 + beta-Alanine  (cytosol)

4. 3-aminopropanal:NAD+ oxidoreductase (rxn00653_c0), EC 1.2.1.-, 1.2.1.19, 1.2.1.3
   NADH + 2 H+ + beta-Alanine <-> H2O + NAD + 3-Aminopropanal  (cytosol)
   Genes: CMUST_RS01535 and CMUST_RS13545 and CMUST_RS12180

5. (R)-Pantoate:beta-alanine ligase (AMP-forming) (rxn01791_c0), EC 6.3.2.1
   ATP + beta-Alanine + Pantoate -> PPi + AMP + 2 H+ + PAN  (cytosol)
   Genes: CMUST_RS09485 and CMUST_RS13155